Fatty acid metabolism - Poecilia formosa (Amazon molly)
KEGG pathway pfor01212
Organism: Poecilia formosa (Amazon molly) (Eukaryotes > Animals > Fishes > other Teleostei)
The steps and any description are KEGG's general ones. This genome's genes are matched to them by orthology.
Class: Pathway map

Fatty acid biosynthesis, elongation (module M00083, complete in this genome)
1. Acetyl-[acyl-carrier protein] + Malonyl-[acyl-carrier protein] => Acetoacetyl-[acp]. Acetyl-[acyl-carrier protein] + Malonyl-[acyl-carrier protein] <=> Acetoacetyl-[acp] + CO2 + Acyl-carrier protein (R04355, EC 2.3.1.179, 2.3.1.85). Catalysed by fatty acid synthase, animal type: fasn (103142568); 3-oxoacyl-[acyl-carrier-protein] synthase II: oxsm (103142398).
2. Acetoacetyl-[acp] => (3R)-3-Hydroxybutanoyl-[acyl-carrier protein]. (3R)-3-Hydroxybutanoyl-[acyl-carrier protein] + NADP+ <=> Acetoacetyl-[acp] + NADPH + H+ (R04533, EC 2.3.1.85, 1.1.1.-). Catalysed by fatty acid synthase, animal type: fasn; carbonyl reductase 4 / 3-oxoacyl-[acyl-carrier protein] reductase beta subunit: cbr4 (103137137).
3. (3R)-3-Hydroxybutanoyl-[acyl-carrier protein] => But-2-enoyl-[acyl-carrier protein]. (3R)-3-Hydroxybutanoyl-[acyl-carrier protein] <=> But-2-enoyl-[acyl-carrier protein] + H2O (R04428, EC 2.3.1.85). Catalysed by fatty acid synthase, animal type: fasn.
4. But-2-enoyl-[acyl-carrier protein] => Butyryl-[acp]. Butyryl-[acp] + NADP+ <=> But-2-enoyl-[acyl-carrier protein] + NADPH + H+ (R04430, EC 2.3.1.85, 1.3.1.-). Catalysed by fatty acid synthase, animal type: fasn; mitochondrial enoyl-[acyl-carrier protein] reductase / trans-2-enoyl-CoA reductase: mecr (103141562).
5. Butyryl-[acp] + Malonyl-[acyl-carrier protein] => 3-Oxohexanoyl-[acp]. Butyryl-[acp] + Malonyl-[acyl-carrier protein] <=> 3-Oxohexanoyl-[acp] + CO2 + Acyl-carrier protein (R04952, EC 2.3.1.179, 2.3.1.85). Catalysed by fatty acid synthase, animal type: fasn; 3-oxoacyl-[acyl-carrier-protein] synthase II: oxsm.
6. 3-Oxohexanoyl-[acp] => (3R)-3-Hydroxyhexanoyl-[acyl-carrier protein]. (3R)-3-Hydroxyhexanoyl-[acyl-carrier protein] + NADP+ <=> 3-Oxohexanoyl-[acp] + NADPH + H+ (R04953, EC 2.3.1.85, 1.1.1.-). Catalysed by fatty acid synthase, animal type: fasn; carbonyl reductase 4 / 3-oxoacyl-[acyl-carrier protein] reductase beta subunit: cbr4.
7. (3R)-3-Hydroxyhexanoyl-[acyl-carrier protein] => trans-Hex-2-enoyl-[acp]. (3R)-3-Hydroxyhexanoyl-[acyl-carrier protein] <=> trans-Hex-2-enoyl-[acp] + H2O (R04954, EC 2.3.1.85). Catalysed by fatty acid synthase, animal type: fasn.
8. trans-Hex-2-enoyl-[acp] => Hexanoyl-[acp]. Hexanoyl-[acp] + NADP+ <=> trans-Hex-2-enoyl-[acp] + NADPH + H+ (R04956, EC 2.3.1.85, 1.3.1.-). Catalysed by fatty acid synthase, animal type: fasn; mitochondrial enoyl-[acyl-carrier protein] reductase / trans-2-enoyl-CoA reductase: mecr.
9. Hexanoyl-[acp] + Malonyl-[acyl-carrier protein] => 3-Oxooctanoyl-[acp]. Hexanoyl-[acp] + Malonyl-[acyl-carrier protein] <=> 3-Oxooctanoyl-[acp] + CO2 + Acyl-carrier protein (R04957, EC 2.3.1.179, 2.3.1.85). Catalysed by fatty acid synthase, animal type: fasn; 3-oxoacyl-[acyl-carrier-protein] synthase II: oxsm.
10. 3-Oxooctanoyl-[acp] => (3R)-3-Hydroxyoctanoyl-[acyl-carrier protein]. (3R)-3-Hydroxyoctanoyl-[acyl-carrier protein] + NADP+ <=> 3-Oxooctanoyl-[acp] + NADPH + H+ (R04536, EC 2.3.1.85, 1.1.1.-). Catalysed by fatty acid synthase, animal type: fasn; carbonyl reductase 4 / 3-oxoacyl-[acyl-carrier protein] reductase beta subunit: cbr4.
11. (3R)-3-Hydroxyoctanoyl-[acyl-carrier protein] => trans-Oct-2-enoyl-[acp]. (3R)-3-Hydroxyoctanoyl-[acyl-carrier protein] <=> trans-Oct-2-enoyl-[acp] + H2O (R04537, EC 2.3.1.85). Catalysed by fatty acid synthase, animal type: fasn.
12. trans-Oct-2-enoyl-[acp] => Octanoyl-[acp]. Octanoyl-[acp] + NADP+ <=> trans-Oct-2-enoyl-[acp] + NADPH + H+ (R04959, EC 2.3.1.85, 1.3.1.-). Catalysed by fatty acid synthase, animal type: fasn; mitochondrial enoyl-[acyl-carrier protein] reductase / trans-2-enoyl-CoA reductase: mecr.
13. Octanoyl-[acp] + Malonyl-[acyl-carrier protein] => 3-Oxodecanoyl-[acp]. Octanoyl-[acp] + Malonyl-[acyl-carrier protein] <=> 3-Oxodecanoyl-[acp] + CO2 + Acyl-carrier protein (R04960, EC 2.3.1.179, 2.3.1.85). Catalysed by fatty acid synthase, animal type: fasn; 3-oxoacyl-[acyl-carrier-protein] synthase II: oxsm.
14. 3-Oxodecanoyl-[acp] => (3R)-3-Hydroxydecanoyl-[acyl-carrier protein]. (3R)-3-Hydroxydecanoyl-[acyl-carrier protein] + NADP+ <=> 3-Oxodecanoyl-[acp] + NADPH (R04534, EC 2.3.1.85, 1.1.1.-). Catalysed by fatty acid synthase, animal type: fasn; carbonyl reductase 4 / 3-oxoacyl-[acyl-carrier protein] reductase beta subunit: cbr4.
15. (3R)-3-Hydroxydecanoyl-[acyl-carrier protein] => trans-Dec-2-enoyl-[acp]. (3R)-3-Hydroxydecanoyl-[acyl-carrier protein] <=> trans-Dec-2-enoyl-[acp] + H2O (R04535, EC 2.3.1.85). Catalysed by fatty acid synthase, animal type: fasn.
16. trans-Dec-2-enoyl-[acp] => Decanoyl-[acp]. Decanoyl-[acp] + NADP+ <=> trans-Dec-2-enoyl-[acp] + NADPH + H+ (R04962, EC 2.3.1.85, 1.3.1.-). Catalysed by fatty acid synthase, animal type: fasn; mitochondrial enoyl-[acyl-carrier protein] reductase / trans-2-enoyl-CoA reductase: mecr.
17. Decanoyl-[acp] + Malonyl-[acyl-carrier protein] => 3-Oxododecanoyl-[acp]. Decanoyl-[acp] + Malonyl-[acyl-carrier protein] <=> 3-Oxododecanoyl-[acp] + CO2 + Acyl-carrier protein (R04963, EC 2.3.1.179, 2.3.1.85). Catalysed by fatty acid synthase, animal type: fasn; 3-oxoacyl-[acyl-carrier-protein] synthase II: oxsm.
18. 3-Oxododecanoyl-[acp] => (3R)-3-Hydroxydodecanoyl-[acyl-carrier protein]. (3R)-3-Hydroxydodecanoyl-[acyl-carrier protein] + NADP+ <=> 3-Oxododecanoyl-[acp] + NADPH + H+ (R04964, EC 2.3.1.85, 1.1.1.-). Catalysed by fatty acid synthase, animal type: fasn; carbonyl reductase 4 / 3-oxoacyl-[acyl-carrier protein] reductase beta subunit: cbr4.
19. (3R)-3-Hydroxydodecanoyl-[acyl-carrier protein] => trans-Dodec-2-enoyl-[acp]. (3R)-3-Hydroxydodecanoyl-[acyl-carrier protein] <=> trans-Dodec-2-enoyl-[acp] + H2O (R04965, EC 2.3.1.85). Catalysed by fatty acid synthase, animal type: fasn.
20. trans-Dodec-2-enoyl-[acp] => Dodecanoyl-[acyl-carrier protein]. Dodecanoyl-[acyl-carrier protein] + NADP+ <=> trans-Dodec-2-enoyl-[acp] + NADPH + H+ (R04725, EC 2.3.1.85, 1.3.1.-). Catalysed by fatty acid synthase, animal type: fasn; mitochondrial enoyl-[acyl-carrier protein] reductase / trans-2-enoyl-CoA reductase: mecr.
21. Dodecanoyl-[acyl-carrier protein] + Malonyl-[acyl-carrier protein] => 3-Oxotetradecanoyl-[acp]. Dodecanoyl-[acyl-carrier protein] + Malonyl-[acyl-carrier protein] <=> 3-Oxotetradecanoyl-[acp] + CO2 + Acyl-carrier protein (R04726, EC 2.3.1.179, 2.3.1.85). Catalysed by fatty acid synthase, animal type: fasn; 3-oxoacyl-[acyl-carrier-protein] synthase II: oxsm.
22. 3-Oxotetradecanoyl-[acp] => (3R)-3-Hydroxytetradecanoyl-[acyl-carrier protein]. (3R)-3-Hydroxytetradecanoyl-[acyl-carrier protein] + NADP+ <=> 3-Oxotetradecanoyl-[acp] + NADPH + H+ (R04566, EC 2.3.1.85, 1.1.1.-). Catalysed by fatty acid synthase, animal type: fasn; carbonyl reductase 4 / 3-oxoacyl-[acyl-carrier protein] reductase beta subunit: cbr4.
23. (3R)-3-Hydroxytetradecanoyl-[acyl-carrier protein] => trans-Tetradec-2-enoyl-[acp]. (3R)-3-Hydroxytetradecanoyl-[acyl-carrier protein] <=> trans-Tetradec-2-enoyl-[acp] + H2O (R04568, EC 2.3.1.85). Catalysed by fatty acid synthase, animal type: fasn.
24. trans-Tetradec-2-enoyl-[acp] => Tetradecanoyl-[acp]. Tetradecanoyl-[acp] + NADP+ <=> trans-Tetradec-2-enoyl-[acp] + NADPH + H+ (R04967, EC 2.3.1.85, 1.3.1.-). Catalysed by fatty acid synthase, animal type: fasn; mitochondrial enoyl-[acyl-carrier protein] reductase / trans-2-enoyl-CoA reductase: mecr.
25. Tetradecanoyl-[acp] + Malonyl-[acyl-carrier protein] => 3-Oxohexadecanoyl-[acp]. Tetradecanoyl-[acp] + Malonyl-[acyl-carrier protein] <=> 3-Oxohexadecanoyl-[acp] + CO2 + Acyl-carrier protein (R04968, EC 2.3.1.179, 2.3.1.85). Catalysed by fatty acid synthase, animal type: fasn; 3-oxoacyl-[acyl-carrier-protein] synthase II: oxsm.
26. 3-Oxohexadecanoyl-[acp] => (3R)-3-Hydroxypalmitoyl-[acyl-carrier protein]. (3R)-3-Hydroxypalmitoyl-[acyl-carrier protein] + NADP+ <=> 3-Oxohexadecanoyl-[acp] + NADPH + H+ (R04543, EC 2.3.1.85, 1.1.1.-). Catalysed by fatty acid synthase, animal type: fasn; carbonyl reductase 4 / 3-oxoacyl-[acyl-carrier protein] reductase beta subunit: cbr4.
27. (3R)-3-Hydroxypalmitoyl-[acyl-carrier protein] => trans-Hexadec-2-enoyl-[acp]. (3R)-3-Hydroxypalmitoyl-[acyl-carrier protein] <=> trans-Hexadec-2-enoyl-[acp] + H2O (R04544, EC 2.3.1.85). Catalysed by fatty acid synthase, animal type: fasn.
28. trans-Hexadec-2-enoyl-[acp] => Hexadecanoyl-[acp]. Hexadecanoyl-[acp] + NADP+ <=> trans-Hexadec-2-enoyl-[acp] + NADPH + H+ (R04970, EC 2.3.1.85, 1.3.1.-). Catalysed by fatty acid synthase, animal type: fasn; mitochondrial enoyl-[acyl-carrier protein] reductase / trans-2-enoyl-CoA reductase: mecr.

beta-Oxidation (module M00087, complete in this genome)
1. Palmitoyl-CoA => trans-Hexadec-2-enoyl-CoA. Palmitoyl-CoA + FAD <=> trans-Hexadec-2-enoyl-CoA + FADH2 (R01279, EC 1.3.3.6, 1.3.8.7, 1.3.8.8, 1.3.8.9). Catalysed by acyl-CoA oxidase: acox3 (103148850), acox1 (103153199); acyl-CoA dehydrogenase: acadm (103148586); long-chain-acyl-CoA dehydrogenase: acadl (103139182); very long chain acyl-CoA dehydrogenase: acadvl (103137528).
2. trans-Hexadec-2-enoyl-CoA <=> (S)-3-Hydroxyhexadecanoyl-CoA. (S)-3-Hydroxyhexadecanoyl-CoA <=> trans-Hexadec-2-enoyl-CoA + H2O (R04738, EC 4.2.1.17). Catalysed by enoyl-CoA hydratase: echs1 (103134036); enoyl-CoA hydratase / 3-hydroxyacyl-CoA dehydrogenase / 3,2-trans-enoyl-CoA isomerase: ehhadh (103150606); enoyl-CoA hydratase / long-chain 3-hydroxyacyl-CoA dehydrogenase: hadhab (103148343).
3. (S)-3-Hydroxyhexadecanoyl-CoA <=> 3-Oxopalmitoyl-CoA. (S)-3-Hydroxyhexadecanoyl-CoA + NAD+ <=> 3-Oxopalmitoyl-CoA + NADH + H+ (R04737, EC 1.1.1.211, 1.1.1.35). Catalysed by 3-hydroxyacyl-CoA dehydrogenase: hadh (103143903); enoyl-CoA hydratase / 3-hydroxyacyl-CoA dehydrogenase / 3,2-trans-enoyl-CoA isomerase: ehhadh; enoyl-CoA hydratase / long-chain 3-hydroxyacyl-CoA dehydrogenase: hadhab.
4. 3-Oxopalmitoyl-CoA <=> Tetradecanoyl-CoA + Acetyl-CoA. Tetradecanoyl-CoA + Acetyl-CoA <=> CoA + 3-Oxopalmitoyl-CoA (R03991, EC 2.3.1.16). Catalysed by acetyl-CoA acyltransferase 2: acaa2 (103145834); acetyl-CoA acyltransferase: hadhb (103155031); acetyl-CoA acyltransferase 1: acaa1 (103156444).
5. Tetradecanoyl-CoA => trans-Tetradec-2-enoyl-CoA. Tetradecanoyl-CoA + FAD <=> trans-Tetradec-2-enoyl-CoA + FADH2 (R03990, EC 1.3.3.6, 1.3.8.7, 1.3.8.8, 1.3.8.9). Catalysed by acyl-CoA oxidase: acox3, acox1; acyl-CoA dehydrogenase: acadm; long-chain-acyl-CoA dehydrogenase: acadl; very long chain acyl-CoA dehydrogenase: acadvl.
6. trans-Tetradec-2-enoyl-CoA <=> (S)-3-Hydroxytetradecanoyl-CoA. (S)-3-Hydroxytetradecanoyl-CoA <=> trans-Tetradec-2-enoyl-CoA + H2O (R04740, EC 4.2.1.17). Catalysed by enoyl-CoA hydratase: echs1; enoyl-CoA hydratase / 3-hydroxyacyl-CoA dehydrogenase / 3,2-trans-enoyl-CoA isomerase: ehhadh; enoyl-CoA hydratase / long-chain 3-hydroxyacyl-CoA dehydrogenase: hadhab.
7. (S)-3-Hydroxytetradecanoyl-CoA <=> 3-Oxotetradecanoyl-CoA. (S)-3-Hydroxytetradecanoyl-CoA + NAD+ <=> 3-Oxotetradecanoyl-CoA + NADH (R04739, EC 1.1.1.211, 1.1.1.35). Catalysed by 3-hydroxyacyl-CoA dehydrogenase: hadh; enoyl-CoA hydratase / 3-hydroxyacyl-CoA dehydrogenase / 3,2-trans-enoyl-CoA isomerase: ehhadh; enoyl-CoA hydratase / long-chain 3-hydroxyacyl-CoA dehydrogenase: hadhab.
8. 3-Oxotetradecanoyl-CoA <=> Lauroyl-CoA + Acetyl-CoA. Lauroyl-CoA + Acetyl-CoA <=> CoA + 3-Oxotetradecanoyl-CoA (R03858, EC 2.3.1.16). Catalysed by acetyl-CoA acyltransferase 2: acaa2; acetyl-CoA acyltransferase: hadhb; acetyl-CoA acyltransferase 1: acaa1.
9. Lauroyl-CoA => 2-trans-Dodecenoyl-CoA. Lauroyl-CoA + FAD <=> 2-trans-Dodecenoyl-CoA + FADH2 (R03857, EC 1.3.3.6, 1.3.8.7, 1.3.8.8). Catalysed by acyl-CoA oxidase: acox3, acox1; acyl-CoA dehydrogenase: acadm; long-chain-acyl-CoA dehydrogenase: acadl.
10. 2-trans-Dodecenoyl-CoA <=> (S)-3-Hydroxydodecanoyl-CoA. (S)-3-Hydroxydodecanoyl-CoA <=> 2-trans-Dodecenoyl-CoA + H2O (R04170, EC 4.2.1.17). Catalysed by enoyl-CoA hydratase: echs1; enoyl-CoA hydratase / 3-hydroxyacyl-CoA dehydrogenase / 3,2-trans-enoyl-CoA isomerase: ehhadh; enoyl-CoA hydratase / long-chain 3-hydroxyacyl-CoA dehydrogenase: hadhab.
11. (S)-3-Hydroxydodecanoyl-CoA <=> 3-Oxododecanoyl-CoA. (S)-3-Hydroxydodecanoyl-CoA + NAD+ <=> 3-Oxododecanoyl-CoA + NADH + H+ (R04741, EC 1.1.1.211, 1.1.1.35). Catalysed by 3-hydroxyacyl-CoA dehydrogenase: hadh; enoyl-CoA hydratase / 3-hydroxyacyl-CoA dehydrogenase / 3,2-trans-enoyl-CoA isomerase: ehhadh; enoyl-CoA hydratase / long-chain 3-hydroxyacyl-CoA dehydrogenase: hadhab.
12. 3-Oxododecanoyl-CoA <=> Decanoyl-CoA + Acetyl-CoA. Decanoyl-CoA + Acetyl-CoA <=> CoA + 3-Oxododecanoyl-CoA (R04742, EC 2.3.1.16). Catalysed by acetyl-CoA acyltransferase 2: acaa2; acetyl-CoA acyltransferase: hadhb; acetyl-CoA acyltransferase 1: acaa1.
13. Decanoyl-CoA => trans-Dec-2-enoyl-CoA. Decanoyl-CoA + FAD <=> trans-Dec-2-enoyl-CoA + FADH2 (R04754, EC 1.3.3.6, 1.3.8.7, 1.3.8.8). Catalysed by acyl-CoA oxidase: acox3, acox1; acyl-CoA dehydrogenase: acadm; long-chain-acyl-CoA dehydrogenase: acadl.
14. trans-Dec-2-enoyl-CoA <=> (S)-Hydroxydecanoyl-CoA. (S)-Hydroxydecanoyl-CoA <=> trans-Dec-2-enoyl-CoA + H2O (R04744, EC 4.2.1.17). Catalysed by enoyl-CoA hydratase: echs1; enoyl-CoA hydratase / 3-hydroxyacyl-CoA dehydrogenase / 3,2-trans-enoyl-CoA isomerase: ehhadh; enoyl-CoA hydratase / long-chain 3-hydroxyacyl-CoA dehydrogenase: hadhab.
15. (S)-Hydroxydecanoyl-CoA <=> 3-Oxodecanoyl-CoA. (S)-Hydroxydecanoyl-CoA + NAD+ <=> 3-Oxodecanoyl-CoA + NADH + H+ (R04743, EC 1.1.1.211, 1.1.1.35). Catalysed by 3-hydroxyacyl-CoA dehydrogenase: hadh; enoyl-CoA hydratase / 3-hydroxyacyl-CoA dehydrogenase / 3,2-trans-enoyl-CoA isomerase: ehhadh; enoyl-CoA hydratase / long-chain 3-hydroxyacyl-CoA dehydrogenase: hadhab.
16. 3-Oxodecanoyl-CoA <=> Octanoyl-CoA + Acetyl-CoA. Octanoyl-CoA + Acetyl-CoA <=> CoA + 3-Oxodecanoyl-CoA (R03778, EC 2.3.1.16). Catalysed by acetyl-CoA acyltransferase 2: acaa2; acetyl-CoA acyltransferase: hadhb; acetyl-CoA acyltransferase 1: acaa1.
17. Octanoyl-CoA => trans-Oct-2-enoyl-CoA. Octanoyl-CoA + FAD <=> trans-Oct-2-enoyl-CoA + FADH2 (R03777, EC 1.3.3.6, 1.3.8.7, 1.3.8.8). Catalysed by acyl-CoA oxidase: acox3, acox1; acyl-CoA dehydrogenase: acadm; long-chain-acyl-CoA dehydrogenase: acadl.
18. trans-Oct-2-enoyl-CoA <=> (S)-3-Hydroxyoctanoyl-CoA. (S)-3-Hydroxyoctanoyl-CoA <=> trans-Oct-2-enoyl-CoA + H2O (R04746, EC 4.2.1.17). Catalysed by enoyl-CoA hydratase: echs1; enoyl-CoA hydratase / 3-hydroxyacyl-CoA dehydrogenase / 3,2-trans-enoyl-CoA isomerase: ehhadh; enoyl-CoA hydratase / long-chain 3-hydroxyacyl-CoA dehydrogenase: hadhab.
19. (S)-3-Hydroxyoctanoyl-CoA <=> 3-Oxooctanoyl-CoA. (S)-3-Hydroxyoctanoyl-CoA + NAD+ <=> 3-Oxooctanoyl-CoA + NADH + H+ (R04745, EC 1.1.1.211, 1.1.1.35). Catalysed by 3-hydroxyacyl-CoA dehydrogenase: hadh; enoyl-CoA hydratase / 3-hydroxyacyl-CoA dehydrogenase / 3,2-trans-enoyl-CoA isomerase: ehhadh; enoyl-CoA hydratase / long-chain 3-hydroxyacyl-CoA dehydrogenase: hadhab.
20. 3-Oxooctanoyl-CoA <=> Hexanoyl-CoA + Acetyl-CoA. Hexanoyl-CoA + Acetyl-CoA <=> CoA + 3-Oxooctanoyl-CoA (R04747, EC 2.3.1.16). Catalysed by acetyl-CoA acyltransferase 2: acaa2; acetyl-CoA acyltransferase: hadhb; acetyl-CoA acyltransferase 1: acaa1.
21. Hexanoyl-CoA => trans-Hex-2-enoyl-CoA. Hexanoyl-CoA + FAD <=> trans-Hex-2-enoyl-CoA + FADH2 (R04751, EC 1.3.3.6, 1.3.8.1, 1.3.8.5, 1.3.8.7, 1.3.8.8). Catalysed by acyl-CoA oxidase: acox3, acox1; butyryl-CoA dehydrogenase: acads (103156151); acyl-CoA dehydrogenase: acadm; long-chain-acyl-CoA dehydrogenase: acadl; short-chain 2-methylacyl-CoA dehydrogenase: acadsb (103150604).
22. trans-Hex-2-enoyl-CoA <=> (S)-Hydroxyhexanoyl-CoA. (S)-Hydroxyhexanoyl-CoA <=> trans-Hex-2-enoyl-CoA + H2O (R04749, EC 4.2.1.17). Catalysed by enoyl-CoA hydratase: echs1; enoyl-CoA hydratase / 3-hydroxyacyl-CoA dehydrogenase / 3,2-trans-enoyl-CoA isomerase: ehhadh; enoyl-CoA hydratase / long-chain 3-hydroxyacyl-CoA dehydrogenase: hadhab.
23. (S)-Hydroxyhexanoyl-CoA <=> 3-Oxohexanoyl-CoA. (S)-Hydroxyhexanoyl-CoA + NAD+ <=> 3-Oxohexanoyl-CoA + NADH + H+ (R04748, EC 1.1.1.211, 1.1.1.35). Catalysed by 3-hydroxyacyl-CoA dehydrogenase: hadh; enoyl-CoA hydratase / 3-hydroxyacyl-CoA dehydrogenase / 3,2-trans-enoyl-CoA isomerase: ehhadh; enoyl-CoA hydratase / long-chain 3-hydroxyacyl-CoA dehydrogenase: hadhab.
24. 3-Oxohexanoyl-CoA <=> Butanoyl-CoA + Acetyl-CoA. Acetyl-CoA + Butanoyl-CoA <=> CoA + 3-Oxohexanoyl-CoA (R01177, EC 2.3.1.16, 2.3.1.9). Catalysed by acetyl-CoA C-acetyltransferase: 103129772, 103129773, acat2 (103134469); acetyl-CoA acyltransferase 2: acaa2; acetyl-CoA acyltransferase: hadhb; acetyl-CoA acyltransferase 1: acaa1.
25. Butanoyl-CoA <=> Crotonoyl-CoA. Butanoyl-CoA + FAD <=> FADH2 + Crotonoyl-CoA (R01175, EC 1.3.3.6, 1.3.8.1, 1.3.8.7). Catalysed by acyl-CoA oxidase: acox3, acox1; butyryl-CoA dehydrogenase: acads; acyl-CoA dehydrogenase: acadm; short-chain 2-methylacyl-CoA dehydrogenase: acadsb.
26. Crotonoyl-CoA <=> (S)-3-Hydroxybutanoyl-CoA. (S)-3-Hydroxybutanoyl-CoA <=> Crotonoyl-CoA + H2O (R03026, EC 4.2.1.17). Catalysed by enoyl-CoA hydratase: echs1; enoyl-CoA hydratase / 3-hydroxyacyl-CoA dehydrogenase / 3,2-trans-enoyl-CoA isomerase: ehhadh; enoyl-CoA hydratase / long-chain 3-hydroxyacyl-CoA dehydrogenase: hadhab.
27. (S)-3-Hydroxybutanoyl-CoA <=> Acetoacetyl-CoA. (S)-3-Hydroxybutanoyl-CoA + NAD+ <=> Acetoacetyl-CoA + NADH + H+ (R01975, EC 1.1.1.35). Catalysed by 3-hydroxyacyl-CoA dehydrogenase: hadh; enoyl-CoA hydratase / 3-hydroxyacyl-CoA dehydrogenase / 3,2-trans-enoyl-CoA isomerase: ehhadh.
28. Acetoacetyl-CoA <=> Acetyl-CoA. 2 Acetyl-CoA <=> CoA + Acetoacetyl-CoA (R00238, EC 2.3.1.16, 2.3.1.9). Catalysed by acetyl-CoA C-acetyltransferase: 103129772, 103129773, acat2; acetyl-CoA acyltransferase 2: acaa2; acetyl-CoA acyltransferase: hadhb; acetyl-CoA acyltransferase 1: acaa1.

Fatty acid elongation in mitochondria (module M00085, complete in this genome)
1. Acyl-CoA + Acetyl-CoA => 3-Oxoacyl-CoA. Acyl-CoA + Acetyl-CoA <=> CoA + 3-Oxoacyl-CoA (R00391, EC 2.3.1.16). Catalysed by acetyl-CoA acyltransferase 2: acaa2; acetyl-CoA acyltransferase: hadhb.
2. 3-Oxoacyl-CoA => (3S)-3-Hydroxyacyl-CoA. (3S)-3-Hydroxyacyl-CoA + NAD+ <=> 3-Oxoacyl-CoA + NADH + H+ (R01778, EC 1.1.1.211, 1.1.1.35). Catalysed by 3-hydroxyacyl-CoA dehydrogenase: hadh; enoyl-CoA hydratase / long-chain 3-hydroxyacyl-CoA dehydrogenase: hadhab.
3. (3S)-3-Hydroxyacyl-CoA => trans-2,3-Dehydroacyl-CoA. (3S)-3-Hydroxyacyl-CoA <=> trans-2,3-Dehydroacyl-CoA + H2O (R02685, EC 4.2.1.17). Catalysed by enoyl-CoA hydratase: echs1; enoyl-CoA hydratase / long-chain 3-hydroxyacyl-CoA dehydrogenase: hadhab.
4. trans-2,3-Dehydroacyl-CoA => Acyl-CoA. Acyl-CoA + NADP+ <=> trans-2,3-Dehydroacyl-CoA + NADPH + H+ (R07162, EC 1.3.1.38). Catalysed by mitochondrial enoyl-[acyl-carrier protein] reductase / trans-2-enoyl-CoA reductase: mecr.
5. From the substrate of step 1: Butanoyl-CoA + Acetyl-CoA <=> 3-Oxohexanoyl-CoA. Reaction R01177 (103129772, 103129773, acat2, acaa2, hadhb, acaa1), as in step 24 of module M00087.
6. 3-Oxohexanoyl-CoA <=> (S)-Hydroxyhexanoyl-CoA. Reaction R04748 (hadh, ehhadh, hadhab), as in step 23 of module M00087.
7. (S)-Hydroxyhexanoyl-CoA <=> trans-Hex-2-enoyl-CoA. Reaction R04749 (echs1, ehhadh, hadhab), as in step 22 of module M00087.
8. trans-Hex-2-enoyl-CoA => Hexanoyl-CoA. trans-Hex-2-enoyl-CoA + NADPH + H+ <=> Hexanoyl-CoA + NADP+ (R06985, EC 1.3.1.38). Catalysed by mitochondrial enoyl-[acyl-carrier protein] reductase / trans-2-enoyl-CoA reductase: mecr.
9. Hexanoyl-CoA + Acetyl-CoA <=> 3-Oxooctanoyl-CoA. Reaction R04747 (acaa2, hadhb, acaa1), as in step 20 of module M00087.
10. 3-Oxooctanoyl-CoA <=> (S)-3-Hydroxyoctanoyl-CoA. Reaction R04745 (hadh, ehhadh, hadhab), as in step 19 of module M00087.
11. (S)-3-Hydroxyoctanoyl-CoA <=> trans-Oct-2-enoyl-CoA. Reaction R04746 (echs1, ehhadh, hadhab), as in step 18 of module M00087.
12. trans-Oct-2-enoyl-CoA => Octanoyl-CoA. Octanoyl-CoA + NADP+ <=> trans-Oct-2-enoyl-CoA + NADPH + H+ (R03776, EC 1.3.1.38). Catalysed by mitochondrial enoyl-[acyl-carrier protein] reductase / trans-2-enoyl-CoA reductase: mecr.
13. Octanoyl-CoA + Acetyl-CoA <=> 3-Oxodecanoyl-CoA. Reaction R03778 (acaa2, hadhb, acaa1), as in step 16 of module M00087.
14. 3-Oxodecanoyl-CoA <=> (S)-Hydroxydecanoyl-CoA. Reaction R04743 (hadh, ehhadh, hadhab), as in step 15 of module M00087.
15. (S)-Hydroxydecanoyl-CoA <=> trans-Dec-2-enoyl-CoA. Reaction R04744 (echs1, ehhadh, hadhab), as in step 14 of module M00087.
16. trans-Dec-2-enoyl-CoA => Decanoyl-CoA. Decanoyl-CoA + NADP+ <=> trans-Dec-2-enoyl-CoA + NADPH + H+ (R04753, EC 1.3.1.38). Catalysed by mitochondrial enoyl-[acyl-carrier protein] reductase / trans-2-enoyl-CoA reductase: mecr.
17. Decanoyl-CoA + Acetyl-CoA <=> 3-Oxododecanoyl-CoA. Reaction R04742 (acaa2, hadhb, acaa1), as in step 12 of module M00087.
18. 3-Oxododecanoyl-CoA <=> (S)-3-Hydroxydodecanoyl-CoA. Reaction R04741 (hadh, ehhadh, hadhab), as in step 11 of module M00087.
19. (S)-3-Hydroxydodecanoyl-CoA <=> 2-trans-Dodecenoyl-CoA. Reaction R04170 (echs1, ehhadh, hadhab), as in step 10 of module M00087.
20. 2-trans-Dodecenoyl-CoA => Lauroyl-CoA. Lauroyl-CoA + NADP+ <=> 2-trans-Dodecenoyl-CoA + NADPH + H+ (R03856, EC 1.3.1.38). Catalysed by mitochondrial enoyl-[acyl-carrier protein] reductase / trans-2-enoyl-CoA reductase: mecr.
21. Lauroyl-CoA + Acetyl-CoA <=> 3-Oxotetradecanoyl-CoA. Reaction R03858 (acaa2, hadhb, acaa1), as in step 8 of module M00087.
22. 3-Oxotetradecanoyl-CoA <=> (S)-3-Hydroxytetradecanoyl-CoA. Reaction R04739 (hadh, ehhadh, hadhab), as in step 7 of module M00087.
23. (S)-3-Hydroxytetradecanoyl-CoA <=> trans-Tetradec-2-enoyl-CoA. Reaction R04740 (echs1, ehhadh, hadhab), as in step 6 of module M00087.
24. trans-Tetradec-2-enoyl-CoA => Tetradecanoyl-CoA. Tetradecanoyl-CoA + NADP+ <=> trans-Tetradec-2-enoyl-CoA + NADPH + H+ (R03989, EC 1.3.1.38). Catalysed by mitochondrial enoyl-[acyl-carrier protein] reductase / trans-2-enoyl-CoA reductase: mecr.
25. Tetradecanoyl-CoA + Acetyl-CoA <=> 3-Oxopalmitoyl-CoA. Reaction R03991 (acaa2, hadhb, acaa1), as in step 4 of module M00087.
26. 3-Oxopalmitoyl-CoA <=> (S)-3-Hydroxyhexadecanoyl-CoA. Reaction R04737 (hadh, ehhadh, hadhab), as in step 3 of module M00087.
27. (S)-3-Hydroxyhexadecanoyl-CoA <=> trans-Hexadec-2-enoyl-CoA. Reaction R04738 (echs1, ehhadh, hadhab), as in step 2 of module M00087.
28. trans-Hexadec-2-enoyl-CoA => Palmitoyl-CoA. Palmitoyl-CoA + NADP+ <=> trans-Hexadec-2-enoyl-CoA + NADPH + H+ (R01278, EC 1.3.1.38). Catalysed by mitochondrial enoyl-[acyl-carrier protein] reductase / trans-2-enoyl-CoA reductase: mecr.

beta-Oxidation, peroxisome, VLCFA (module M00861, complete in this genome)
1. (6Z,9Z,12Z,15Z,18Z,21Z)-Tetracosahexaenoyl-CoA => (2E,6Z,9Z,12Z,15Z,18Z,21Z)-Tetracosaheptaenoyl-CoA. (6Z,9Z,12Z,15Z,18Z,21Z)-Tetracosahexaenoyl-CoA + Oxygen <=> (2E,6Z,9Z,12Z,15Z,18Z,21Z)-Tetracosaheptaenoyl-CoA + Hydrogen peroxide (R07934, EC 1.3.3.6). Catalysed by acyl-CoA oxidase: acox3, acox1.
2. (2E,6Z,9Z,12Z,15Z,18Z,21Z)-Tetracosaheptaenoyl-CoA => (3R,6Z,9Z,12Z,15Z,18Z,21Z)-3-Hydroxytetracosahexaenoyl-CoA. (3R,6Z,9Z,12Z,15Z,18Z,21Z)-3-Hydroxytetracosahexaenoyl-CoA <=> (2E,6Z,9Z,12Z,15Z,18Z,21Z)-Tetracosaheptaenoyl-CoA + H2O (R07935, EC 4.2.1.119). Catalysed by (3R)-3-hydroxyacyl-CoA dehydrogenase / 3a,7a,12a-trihydroxy-5b-cholest-24-enoyl-CoA hydratase / enoyl-CoA hydratase 2: hsd17b4 (103141760).
3. (3R,6Z,9Z,12Z,15Z,18Z,21Z)-3-Hydroxytetracosahexaenoyl-CoA => (6Z,9Z,12Z,15Z,18Z,21Z)-3-Oxotetracosahexaenoyl-CoA. (3R,6Z,9Z,12Z,15Z,18Z,21Z)-3-Hydroxytetracosahexaenoyl-CoA + NAD+ <=> (6Z,9Z,12Z,15Z,18Z,21Z)-3-Oxotetracosahexaenoyl-CoA + NADH + H+ (R07936, EC 1.1.1.-). Catalysed by (3R)-3-hydroxyacyl-CoA dehydrogenase / 3a,7a,12a-trihydroxy-5b-cholest-24-enoyl-CoA hydratase / enoyl-CoA hydratase 2: hsd17b4.
4. (6Z,9Z,12Z,15Z,18Z,21Z)-3-Oxotetracosahexaenoyl-CoA => (4Z,7Z,10Z,13Z,16Z,19Z)-Docosahexaenoyl-CoA. (4Z,7Z,10Z,13Z,16Z,19Z)-Docosahexaenoyl-CoA + Acetyl-CoA <=> CoA + (6Z,9Z,12Z,15Z,18Z,21Z)-3-Oxotetracosahexaenoyl-CoA (R07937, EC 2.3.1.16, 2.3.1.176). Catalysed by acetyl-CoA acyltransferase 1: acaa1; sterol carrier protein 2: scp2a (103140016).
5. New starting compound: (6Z,9Z,12Z,15Z,18Z)-Tetracosapentaenoyl-CoA => (2E,6Z,9Z,12Z,15Z,18Z)-Tetracosahexaenoyl-CoA. (6Z,9Z,12Z,15Z,18Z)-Tetracosapentaenoyl-CoA + Oxygen <=> (2E,6Z,9Z,12Z,15Z,18Z)-Tetracosahexaenoyl-CoA + Hydrogen peroxide (R07950, EC 1.3.3.6). Catalysed by acyl-CoA oxidase: acox3, acox1.
6. (2E,6Z,9Z,12Z,15Z,18Z)-Tetracosahexaenoyl-CoA => (3R,6Z,9Z,12Z,15Z,18Z)-3-Hydroxytetracosapentaenoyl-CoA. (3R,6Z,9Z,12Z,15Z,18Z)-3-Hydroxytetracosapentaenoyl-CoA <=> (2E,6Z,9Z,12Z,15Z,18Z)-Tetracosahexaenoyl-CoA + H2O (R07951, EC 4.2.1.119). Catalysed by (3R)-3-hydroxyacyl-CoA dehydrogenase / 3a,7a,12a-trihydroxy-5b-cholest-24-enoyl-CoA hydratase / enoyl-CoA hydratase 2: hsd17b4.
7. (3R,6Z,9Z,12Z,15Z,18Z)-3-Hydroxytetracosapentaenoyl-CoA => (6Z,9Z,12Z,15Z,18Z)-3-Oxotetracosapentaenoyl-CoA. (3R,6Z,9Z,12Z,15Z,18Z)-3-Hydroxytetracosapentaenoyl-CoA + NAD+ <=> (6Z,9Z,12Z,15Z,18Z)-3-Oxotetracosapentaenoyl-CoA + NADH + H+ (R07952, EC 1.1.1.-). Catalysed by (3R)-3-hydroxyacyl-CoA dehydrogenase / 3a,7a,12a-trihydroxy-5b-cholest-24-enoyl-CoA hydratase / enoyl-CoA hydratase 2: hsd17b4.
8. (6Z,9Z,12Z,15Z,18Z)-3-Oxotetracosapentaenoyl-CoA => (4Z,7Z,10Z,13Z,16Z)-Docosapentaenoyl-CoA. (4Z,7Z,10Z,13Z,16Z)-Docosapentaenoyl-CoA + Acetyl-CoA <=> CoA + (6Z,9Z,12Z,15Z,18Z)-3-Oxotetracosapentaenoyl-CoA (R07953, EC 2.3.1.16, 2.3.1.176). Catalysed by acetyl-CoA acyltransferase 1: acaa1; sterol carrier protein 2: scp2a.

Fatty acid biosynthesis, initiation (module M00082, complete in this genome)
1. Acetyl-CoA => Malonyl-CoA. ATP + Acetyl-CoA + HCO3- <=> ADP + Orthophosphate + Malonyl-CoA (R00742, EC 6.4.1.2). Catalysed by acetyl-CoA carboxylase / biotin carboxylase 1: acaca (103133933).
2. Malonyl-CoA => Malonyl-[acyl-carrier protein]. Malonyl-CoA + Acyl-carrier protein <=> CoA + Malonyl-[acyl-carrier protein] (R01626, EC 2.3.1.39, 2.3.1.85). Catalysed by [acyl-carrier-protein] S-malonyltransferase: mcat (103156930); fatty acid synthase, animal type: fasn.
3. From the substrate of step 1: Acetyl-CoA => Acetyl-[acyl-carrier protein]. Acetyl-CoA + Acyl-carrier protein <=> CoA + Acetyl-[acyl-carrier protein] (R01624, EC 2.3.1.85). Catalysed by fatty acid synthase, animal type: fasn.
4. Acetyl-[acyl-carrier protein] + Malonyl-[acyl-carrier protein] => Acetoacetyl-[acp]. Reaction R04355 (fasn, oxsm), as in step 1 of module M00083.

Further reactions
Hexadecanoic acid => Palmitoyl-CoA. ATP + Hexadecanoic acid + CoA <=> AMP + Palmitoyl-CoA + Diphosphate (R01280, EC 6.2.1.3). Catalysed by long-chain-fatty-acid---CoA ligase: acsl1a (103137816), acsl4a (103139938), acsl3a (103145233), acsl2 (103145801), acsl3b (103148966), 103151705, acsl5 (103151771), acsl6 (103152202); long-chain-fatty-acid---CoA ligase: acsbg2 (103137262), 103141998.
Hexadecanoyl-[acp] => Hexadecanoic acid. Hexadecanoyl-[acp] + H2O <=> Acyl-carrier protein + Hexadecanoic acid (R01706, EC 2.3.1.85). Catalysed by fatty acid synthase, animal type: fasn.
Hexadecanoyl-[acp] => 3-Oxostearoyl-[acp]. Hexadecanoyl-[acp] + Malonyl-[acyl-carrier protein] <=> 3-Oxostearoyl-[acp] + Acyl-carrier protein + CO2 (R07762, EC 2.3.1.179, 2.3.1.199). Catalysed by 3-oxoacyl-[acyl-carrier-protein] synthase II: oxsm; elongation of very long chain fatty acids protein 6: elovl6 (103137347), 103150640, elovl3 (103155333).
Palmitoyl-CoA => Hexadecanoic acid. Palmitoyl-CoA + H2O <=> CoA + Hexadecanoic acid (R01274, EC 3.1.2.22). Catalysed by palmitoyl-protein thioesterase: ppt2b (103154541), 103154662, ppt1 (103154976).
Palmitoyl-CoA => 3-Oxostearoyl-CoA. Malonyl-CoA + Palmitoyl-CoA <=> 3-Oxostearoyl-CoA + CoA + CO2 (R07758, EC 2.3.1.199). Catalysed by elongation of very long chain fatty acids protein 6: elovl6, 103150640, elovl3.
3-Oxostearoyl-CoA => 3-Hydroxyoctadecanoyl-CoA. 3-Oxostearoyl-CoA + NADPH + H+ <=> 3-Hydroxyoctadecanoyl-CoA + NADP+ (R07759, EC 1.1.1.330). Catalysed by 17beta-estradiol 17-dehydrogenase / very-long-chain 3-oxoacyl-CoA reductase: 103145703, hsd17b12a (103152823), hsd17b12b (103153581), 107837484.
3-Hydroxyoctadecanoyl-CoA => (2E)-Octadecenoyl-CoA. 3-Hydroxyoctadecanoyl-CoA <=> (2E)-Octadecenoyl-CoA + H2O (R07760, EC 4.2.1.134). Catalysed by very-long-chain (3R)-3-hydroxyacyl-CoA dehydratase: hacd4 (103131725), 103132680, 103134830, hacd1 (103140483), hacd3 (103141261), 103142639.
(2E)-Octadecenoyl-CoA => Stearoyl-CoA. (2E)-Octadecenoyl-CoA + NADPH + H+ <=> Stearoyl-CoA + NADP+ (R07761, EC 1.3.1.93). Catalysed by very-long-chain enoyl-CoA reductase: 103143338, 103143372, tecra (103151989), tecrb (103154161).
Links Stearoyl-CoA and Oleoyl-CoA. Stearoyl-CoA + 2 Ferrocytochrome b5 + Oxygen + 2 H+ <=> Oleoyl-CoA + 2 Ferricytochrome b5 + 2 H2O (R02222, EC 1.14.19.1). Catalysed by stearoyl-CoA desaturase (Delta-9 desaturase): scdb (103133485), scd (103142291).
Linoleoyl-CoA => gamma-Linolenoyl-CoA. Linoleoyl-CoA + 2 Ferrocytochrome b5 + Oxygen + 2 H+ <=> gamma-Linolenoyl-CoA + 2 Ferricytochrome b5 + 2 H2O (R03814, EC 1.14.19.3). Catalysed by acyl-CoA 6-desaturase (Delta-6 desaturase): 103141299, 103141300, 103141301.
(9Z,12Z,15Z)-Octadecatrienoyl-CoA => (6Z,9Z,12Z,15Z)-Octadecatetraenoyl-CoA. (9Z,12Z,15Z)-Octadecatrienoyl-CoA + 2 Ferrocytochrome b5 + Oxygen + 2 H+ <=> (6Z,9Z,12Z,15Z)-Octadecatetraenoyl-CoA + 2 Ferricytochrome b5 + 2 H2O (R07933, EC 1.14.19.3). Catalysed by acyl-CoA 6-desaturase (Delta-6 desaturase): 103141299, 103141300, 103141301.
Oleoyl-CoA => (6Z,9Z)-Octadecadienoyl-CoA. Oleoyl-CoA + 2 Ferrocytochrome b5 + Oxygen + 2 H+ <=> (6Z,9Z)-Octadecadienoyl-CoA + 2 Ferricytochrome b5 + 2 H2O (R12167, EC 1.14.19.3). Catalysed by acyl-CoA 6-desaturase (Delta-6 desaturase): 103141299, 103141300, 103141301.
L-Palmitoylcarnitine => Palmitoyl-CoA. Palmitoyl-CoA + L-Carnitine <=> CoA + L-Palmitoylcarnitine (R01923, EC 2.3.1.21). Catalysed by carnitine O-palmitoyltransferase 1, liver isoform: cpt1b (103133741), cpt1ab (103144435), cpt1a2b (103149216), 103156827; carnitine O-palmitoyltransferase 2: cpt2 (103139826).
(9Z,12Z,15Z,18Z,21Z)-Tetracosapentaenoyl-CoA => (6Z,9Z,12Z,15Z,18Z,21Z)-Tetracosahexaenoyl-CoA. (9Z,12Z,15Z,18Z,21Z)-Tetracosapentaenoyl-CoA + 2 Ferrocytochrome b5 + Oxygen + 2 H+ <=> (6Z,9Z,12Z,15Z,18Z,21Z)-Tetracosahexaenoyl-CoA + 2 Ferricytochrome b5 + 2 H2O (R11110, EC 1.14.19.3). Catalysed by acyl-CoA 6-desaturase (Delta-6 desaturase): 103141299, 103141300, 103141301.
(9Z,12Z,15Z,18Z)-Tetracosatetraenoyl-CoA => (6Z,9Z,12Z,15Z,18Z)-Tetracosapentaenoyl-CoA. (9Z,12Z,15Z,18Z)-Tetracosatetraenoyl-CoA + 2 Ferrocytochrome b5 + Oxygen + 2 H+ <=> (6Z,9Z,12Z,15Z,18Z)-Tetracosapentaenoyl-CoA + 2 Ferricytochrome b5 + 2 H2O (R11111, EC 1.14.19.3). Catalysed by acyl-CoA 6-desaturase (Delta-6 desaturase): 103141299, 103141300, 103141301.
Icosenoyl-CoA => (8Z,11Z)-Icosadienoyl-CoA. Icosenoyl-CoA + 2 Ferrocytochrome b5 + Oxygen + 2 H+ <=> (8Z,11Z)-Icosadienoyl-CoA + 2 Ferricytochrome b5 + 2 H2O (R12168, EC 1.14.19.3). Catalysed by acyl-CoA 6-desaturase (Delta-6 desaturase): 103141299, 103141300, 103141301.
(11Z,14Z,17Z)-Icosatrienoyl-CoA => (8Z,11Z,14Z,17Z)-Icosatetraenoyl-CoA. (11Z,14Z,17Z)-Icosatrienoyl-CoA + 2 Ferrocytochrome b5 + Oxygen + 2 H+ <=> (8Z,11Z,14Z,17Z)-Icosatetraenoyl-CoA + 2 Ferricytochrome b5 + 2 H2O (R12170, EC 1.14.19.3). Catalysed by acyl-CoA 6-desaturase (Delta-6 desaturase): 103141299, 103141300, 103141301.
(11Z,14Z)-Icosadienoyl-CoA => 8,11,14-Eicosatrienoyl-CoA. (11Z,14Z)-Icosadienoyl-CoA + 2 Ferrocytochrome b5 + Oxygen + 2 H+ <=> 8,11,14-Eicosatrienoyl-CoA + 2 Ferricytochrome b5 + 2 H2O (R12171, EC 1.14.19.3). Catalysed by acyl-CoA 6-desaturase (Delta-6 desaturase): 103141299, 103141300, 103141301.
Malonate => Malonyl-CoA. ATP + Malonate + CoA <=> AMP + Diphosphate + Malonyl-CoA (R12300, EC 6.2.1.76, 6.2.1.-). Catalysed by malonyl-CoA/methylmalonyl-CoA synthetase: acsf3 (103139337).

Other genes on the map
elovl5 (103134067): elongation of very long chain fatty acids protein 5 [K10244; EC 2.3.1.199]
elovl1b (103142566): elongation of very long chain fatty acids protein 1-like isoform X3 [K10247; EC 2.3.1.199]
elovl1a (103143058): elongation of very long chain fatty acids protein 1-like isoform X1 [K10247; EC 2.3.1.199]
103135593: elongation of very long chain fatty acids protein 4-like [K10249; EC 2.3.1.199]
103136405: elongation of very long chain fatty acids protein 4-like [K10249; EC 2.3.1.199]
elovl8a (103138439): elongation of very long chain fatty acids protein 4-like isoform X2 [K10249; EC 2.3.1.199]
elovl8b (103142551): elongation of very long chain fatty acids protein 4-like [K10249; EC 2.3.1.199]
103144142: elongation of very long chain fatty acids protein 4-like [K10249; EC 2.3.1.199]
elovl7a (103135436): elongation of very long chain fatty acids protein 7 [K10250; EC 2.3.1.199]
hsd17b8 (103146399): estradiol 17-beta-dehydrogenase 8 [K13370; EC 1.1.1.62, 1.1.1.239]

Modules complete in this genome
beta-Oxidation, acyl-CoA synthesis (M00086)
Fatty acid elongation in endoplasmic reticulum (M00415)
Fatty acid biosynthesis, initiation (M00082)
Fatty acid biosynthesis, elongation (M00083)
Fatty acid elongation in mitochondria (M00085)
beta-Oxidation (M00087)
beta-Oxidation, peroxisome, VLCFA (M00861)
